Organism: Aeromonas caviae Ae398
Category: Metabolite Pathway / Metabolic
Propagated by homology from SMP0002090

## Summary
Methylglyoxal, also known as pyruvaldehyde, is a cytotoxic compound derived from pyruvic acid. In E. coli, there are at least eight pathways that are responsible for the detoxification of methylglyoxal. The first reaction in this pathway is the reduction of pyruvaldehyde to (S)-lactaldehyde, along with the cofactor NADH, catalyzed by 2,5-diketo-D-gluconic acid reductase subunits A and B. Following this, (S)-lactaldehyde is dehydrogenated into L-lactic acid by the lactaldehyde dehydrogenase enzyme, also using NAD as a cofactor. Finally, L-lactic acid is converted to pyruvic acid by L-lactate dehydrogenase in a reaction involving the reduction of an electron acceptor. Pyruvic acid is then used in glycolysis and pyruvate dehydrogenase pathways.

Pathway: Methylglyoxal Degradation IV (SMP0532382)